Glyoxylate and dicarboxylate metabolism in Megasphaera elsdenii
Subsystem of Megasphaera_elsdenii (ChildrenGutMicrobialGEMs), a genome-scale metabolic model of Megasphaera elsdenii. It holds 9 reactions.

- NAD + Formate → CO2 + NADH in the cyrosol. Formate:NAD+ oxidoreductase (EC 1.2.1.2), no gene assigned.
- NAD + Glycerate ⇌ H+ + NADH + Tartronate semialdehyde in the cyrosol. Glycerate NAD oxidoreductase (EC 1.1.1.60), no gene assigned.
- NADP + Glycerate ⇌ H+ + NADPH + Tartronate semialdehyde in the cyrosol. Glycerate NADP oxidoreductase (EC 1.1.1.60), no gene assigned.
- 4-Hydroxy-2-oxoglutarate ⇌ Glyoxalate + Pyruvate in the cyrosol. 4-Hydroxy-2-oxoglutarate glyoxylate-lyase (EC 4.1.1.3), no gene assigned.
- H+ + 2 Glyoxalate → CO2 + Tartronate semialdehyde in the cyrosol. Glyoxylate carboxy-lyase (dimerizing) (EC 4.1.1.47), encoded by unknown gene.
- H2O + 2-Phosphoglycolate → H+ + Phosphate + Glycolate in the cyrosol. 2-Phosphoglycolate phosphohydrolase (EC 3.1.3.18), no gene assigned.
- O2 + Glycolate → H2O2 + Glyoxalate in the cyrosol. (S)-2-Hydroxy-acid:oxygen 2-oxidoreductase (EC 1.1.3.15), no gene assigned.
- (R)-3-Hydroxybutanoyl-CoA ⇌ Crotonyl-CoA + H2O in the cyrosol. (3R)-3-Hydroxybutanoyl-CoA hydro-lyase (EC 4.2.1.55), no gene assigned.
- NAD + H2O + Glycolaldehyde → 2 H+ + NADH + Glycolate in the cyrosol. glycolaldehyde:NAD+ oxidoreductase (EC 1.2.1.21), encoded by unknown gene.